# Acarbose and validamycin biosynthesis - Clavibacter michiganensis subsp. insidiosus
KEGG pathway cmh00525
Organism: Clavibacter michiganensis subsp. insidiosus (Prokaryotes > Bacteria > Actinomycetota > Clavibacter)
Derived from the reference map by orthology, which does not show that the pathway is active here.
Class: Metabolism > Biosynthesis of other secondary metabolites

## Reactions
- D-Glucose 1-phosphate => dTDP-glucose. dTTP + D-Glucose 1-phosphate <=> Diphosphate + dTDP-glucose (R02328, EC 2.7.7.24). Catalysed by glucose-1-phosphate thymidylyltransferase: VO01_03930.
- dTDP-glucose => dTDP-4-oxo-6-deoxy-D-glucose. dTDP-glucose <=> dTDP-4-oxo-6-deoxy-D-glucose + H2O (R06513, EC 4.2.1.46). Catalysed by dTDP-glucose 4,6-dehydratase: VO01_03915.

## Compounds on the reference map, across all species
D-Glucose 1-phosphate; dTDP-glucose; dTDP-4-amino-4,6-dideoxy-D-glucose; Acarbose; dTDP-4-oxo-6-deoxy-D-glucose; Validamycin A; 2-epi-5-epi-Valiolone; 2-epi-5-epi-Valiolone 7-phosphate; 5-epi-Valiolone 7-phosphate; 5-epi-Valiolone; 2-Keto-5-epi-valiolone; Valienone; Valienone 7-phosphate; Salbostatin; Cetoniacytone A; Validoxylamine A; alpha-D-Sedoheptulopyranose 7-phosphate; Acarbose 7IV-phosphate; 5-epi-Valiolol 7-phosphate; 1-epi-Valienol 7-phosphate; 1,7-Diphospho-1-epi-valienol; NDP-1-epi-valienol 7-phosphate; dTDP-acarviose-7-phosphate; 1-epi-Valienol 1-phosphate; NDP-1-epi-valienol; Salbostatin 6'-phosphate; Validamine 7-phosphate; Validone 7-phosphate; Validoxylamine A 7'-phosphate; 2-Amino-5-epi-valiolone; 2-Aminovalienone; Cetoniacytone B; Validamycin B; Valienol 1-phosphate; GDP-valienol; Valienol 7-phosphate

## Related pathways
- Pentose phosphate pathway; Amino sugar and nucleotide sugar metabolism
